AAA028K15Balanced (celawson87/reverseEcology): Fatty Acid Biosynthesis FASII
Organism: an organism or community that the file does not name
27 reactions and 2 genes.

reaction | equation | compartment | EC | gene rule | PMID
3-Oxooctodecanoyl-ACP:malonyl-[acyl-carrier-protein] C-acyltransferase (decarboxylating) | H+ + hexadecanoyl-acp + Malonyl-acyl-carrierprotein- → ACP + CO2 + 3-Oxooctodecanoyl-ACP | cytoplasm | 2.3.1.0 | AAA028K15_AnnotatedGenome.CDS.575 and AAA028K15_AnnotatedGenome.CDS.578 | -
acetyl-CoA:[acyl-carrier-protein] S-acetyltransferase | ACP + Acetyl-CoA ⇌ CoA + Acetyl-ACP | cytoplasm | 2.3.1.179, 2.3.1.180, 2.3.1.38, 2.3.1.41, 2.3.1.85, 2.3.1.86 | AAA028K15_AnnotatedGenome.CDS.575 and AAA028K15_AnnotatedGenome.CDS.578 | -
Acyl-[acyl-carrier-protein]:malonyl-[acyl-carrier-protein] | H+ + Malonyl-acyl-carrierprotein- + Acetyl-ACP → ACP + CO2 + Acetoacetyl-ACP | cytoplasm | 2.3.1.41, 2.3.1.85, 2.3.1.86, 2.3.1.179, 2.3.1.180 | AAA028K15_AnnotatedGenome.CDS.575 and AAA028K15_AnnotatedGenome.CDS.578 | -
butyryl-[acyl-carrier protein]:malonyl-[acyl-carrier-protein] | H+ + Malonyl-acyl-carrierprotein- + Butyryl-ACP → ACP + CO2 + 3-Oxohexanoyl-[acp] | cytoplasm | 2.3.1.41, 2.3.1.85, 2.3.1.86, 2.3.1.179, 2.3.1.180 | AAA028K15_AnnotatedGenome.CDS.575 and AAA028K15_AnnotatedGenome.CDS.578 | -
hexanoyl-[acyl-carrier protein]:malonyl-[acyl-carrier-protein] | H+ + Malonyl-acyl-carrierprotein- + Hexanoyl-ACP → ACP + 3-oxooctanoyl-acp + CO2 | cytoplasm | 2.3.1.41, 2.3.1.85, 2.3.1.86, 2.3.1.179, 2.3.1.180 | AAA028K15_AnnotatedGenome.CDS.575 and AAA028K15_AnnotatedGenome.CDS.578 | -
9-methyl-decanoyl-ACP:malonyl-[acyl-carrier-protein] C-acyltransferase (decarboxylating) | H+ + Malonyl-acyl-carrierprotein- + 9-methyl-decanoyl-ACP → ACP + CO2 + 11-methyl-3-oxo-dodecanoyl-ACP | cytoplasm | 2.3.1.0 | AAA028K15_AnnotatedGenome.CDS.575 and AAA028K15_AnnotatedGenome.CDS.578 | -
4-methyl-hexanoyl-ACP:malonyl-[acyl-carrier-protein] C-acyltransferase (decarboxylating) | H+ + Malonyl-acyl-carrierprotein- + 4-methyl-hexanoyl-ACP → ACP + CO2 + 6-methyl-3-oxo-octanoyl-ACP | cytoplasm | 2.3.1.0 | AAA028K15_AnnotatedGenome.CDS.575 and AAA028K15_AnnotatedGenome.CDS.578 | -
4-methyl-3-oxo-hexanoyl-ACP:malonyl-[acyl-carrier-protein] C-acyltransferase (decarboxylating) | H+ + Malonyl-acyl-carrierprotein- + 2-methylbutyryl-ACP → ACP + CO2 + 4-methyl-3-oxo-hexanoyl-ACP | cytoplasm | 2.3.1.0 | AAA028K15_AnnotatedGenome.CDS.575 and AAA028K15_AnnotatedGenome.CDS.578 | -
6-methyl-octanoyl-ACP:malonyl-[acyl-carrier-protein] C-acyltransferase (decarboxylating) | H+ + Malonyl-acyl-carrierprotein- + 6-methyl-octanoyl-ACP → ACP + CO2 + 8-methyl-3-oxo-decanoyl-ACP | cytoplasm | 2.3.1.0 | AAA028K15_AnnotatedGenome.CDS.575 and AAA028K15_AnnotatedGenome.CDS.578 | -
6-methyl-heptanoyl-ACP:malonyl-[acyl-carrier-protein] C-acyltransferase (decarboxylating) | H+ + Malonyl-acyl-carrierprotein- + 6-methyl-heptanoyl-ACP → ACP + CO2 + 8-methyl-3-oxo-nonanoyl-ACP | cytoplasm | 2.3.1.0 | AAA028K15_AnnotatedGenome.CDS.575 and AAA028K15_AnnotatedGenome.CDS.578 | -
8-methyl-nonanoyl-ACP:malonyl-[acyl-carrier-protein] C-acyltransferase (decarboxylating) | H+ + Malonyl-acyl-carrierprotein- + 8-methyl-nonanoyl-ACP → ACP + 10-methyl-3-oxo-undecanoyl-ACP + CO2 | cytoplasm | 2.3.1.0 | AAA028K15_AnnotatedGenome.CDS.575 and AAA028K15_AnnotatedGenome.CDS.578 | -
7-methyl-octanoyl-ACP:malonyl-[acyl-carrier-protein] C-acyltransferase (decarboxylating) | H+ + Malonyl-acyl-carrierprotein- + 7-methyl-octanoyl-ACP → ACP + CO2 + 9-methyl-3-oxo-decanoyl-ACP | cytoplasm | 2.3.1.0 | AAA028K15_AnnotatedGenome.CDS.575 and AAA028K15_AnnotatedGenome.CDS.578 | -
dodecanoyl-[acyl-carrier-protein]:malonyl-[acyl-carrier-protein] | H+ + Malonyl-acyl-carrierprotein- + Dodecanoyl-ACP → ACP + CO2 + 3-oxotetradecanoyl-acp | cytoplasm | 2.3.1.41, 2.3.1.85, 2.3.1.86, 2.3.1.179, 2.3.1.180 | AAA028K15_AnnotatedGenome.CDS.575 and AAA028K15_AnnotatedGenome.CDS.578 | -
4-methyl-pentanoyl-ACP:malonyl-[acyl-carrier-protein] C-acyltransferase (decarboxylating) | H+ + Malonyl-acyl-carrierprotein- + 4-methyl-pentanoyl-ACP → ACP + CO2 + 6-methyl-3-oxo-heptanoyl-ACP | cytoplasm | 2.3.1.0 | AAA028K15_AnnotatedGenome.CDS.575 and AAA028K15_AnnotatedGenome.CDS.578 | -
Decanoyl-[acyl-carrier protein]:malonyl-[acyl-carrier-protein] | H+ + Malonyl-acyl-carrierprotein- + Decanoyl-ACP → ACP + CO2 + 3-oxododecanoyl-acp | cytoplasm | 2.3.1.41, 2.3.1.85, 2.3.1.86, 2.3.1.179, 2.3.1.180 | AAA028K15_AnnotatedGenome.CDS.575 and AAA028K15_AnnotatedGenome.CDS.578 | -
Tetradecanoyl-[acyl-carrier protein]:malonyl-[acyl-carrier-protein] | H+ + Malonyl-acyl-carrierprotein- + Myristoyl-ACP → ACP + CO2 + 3-oxohexadecanoyl-acp | cytoplasm | 2.3.1.41, 2.3.1.85, 2.3.1.86, 2.3.1.179, 2.3.1.180 | AAA028K15_AnnotatedGenome.CDS.575 and AAA028K15_AnnotatedGenome.CDS.578 | -
5-methyl-hexanoyl-ACP:malonyl-[acyl-carrier-protein] C-acyltransferase (decarboxylating) | H+ + Malonyl-acyl-carrierprotein- + 5-methyl-hexanoyl-ACP → ACP + CO2 + 7-methyl-3-oxo-octanoyl-ACP | cytoplasm | 2.3.1.0 | AAA028K15_AnnotatedGenome.CDS.575 and AAA028K15_AnnotatedGenome.CDS.578 | -
12-methyl-tridecanoyl-ACP:malonyl-[acyl-carrier-protein] C-acyltransferase (decarboxylating) | H+ + Malonyl-acyl-carrierprotein- + 12-methyl-tridecanoyl-ACP → ACP + CO2 + 14-methyl-3-oxo-pentadecanoyl-ACP | cytoplasm | 2.3.1.0 | AAA028K15_AnnotatedGenome.CDS.575 and AAA028K15_AnnotatedGenome.CDS.578 | -
8-methyl-decanoyl-ACP:malonyl-[acyl-carrier-protein] C-acyltransferase (decarboxylating) | H+ + Malonyl-acyl-carrierprotein- + 8-methyl-decanoyl-ACP → ACP + 10-methyl-3-oxo-dodecanoyl-ACP + CO2 | cytoplasm | 2.3.1.0 | AAA028K15_AnnotatedGenome.CDS.575 and AAA028K15_AnnotatedGenome.CDS.578 | -
11-methyl-dodecanoyl-ACP:malonyl-[acyl-carrier-protein] C-acyltransferase (decarboxylating) | H+ + Malonyl-acyl-carrierprotein- + 11-methyl-dodecanoyl-ACP → ACP + CO2 + 13-methyl-3-oxo-tetra-decanoyl-ACP | cytoplasm | 2.3.1.0 | AAA028K15_AnnotatedGenome.CDS.575 and AAA028K15_AnnotatedGenome.CDS.578 | -
10-methyl-undecanoyl-ACP:malonyl-[acyl-carrier-protein] C-acyltransferase (decarboxylating) | H+ + Malonyl-acyl-carrierprotein- + 10-methyl-undecanoyl-ACP → ACP + CO2 + 12-methyl-3-oxo-tridecanoyl-ACP | cytoplasm | 2.3.1.0 | AAA028K15_AnnotatedGenome.CDS.575 and AAA028K15_AnnotatedGenome.CDS.578 | -
2-methylpropionyl-ACP:malonyl-[acyl-carrier-protein] C-acyltransferase (decarboxylating) | H+ + isobutyryl-ACP + Malonyl-acyl-carrierprotein- → ACP + CO2 + 4-methyl-3-oxo-pentanoyl-ACP | cytoplasm | 2.3.1.0 | AAA028K15_AnnotatedGenome.CDS.575 and AAA028K15_AnnotatedGenome.CDS.578 | -
13-methyl-tetra-decanoyl-ACP:malonyl-[acyl-carrier-protein] C-acyltransferase (decarboxylating) | H+ + Malonyl-acyl-carrierprotein- + 13-methyl-tetra-decanoyl-ACP → ACP + CO2 + 15-methyl-3-oxo-hexa-decanoyl-ACP | cytoplasm | 2.3.1.0 | AAA028K15_AnnotatedGenome.CDS.575 and AAA028K15_AnnotatedGenome.CDS.578 | -
10-methyl-dodecanoyl-ACP:malonyl-[acyl-carrier-protein] C-acyltransferase (decarboxylating) | H+ + Malonyl-acyl-carrierprotein- + 10-methyl-dodecanoyl-ACP → ACP + CO2 + 12-methyl-3-oxo-tetra-decanoyl-ACP | cytoplasm | 2.3.1.0 | AAA028K15_AnnotatedGenome.CDS.575 and AAA028K15_AnnotatedGenome.CDS.578 | -
12-methyl-tetra-decanoyl-ACP:malonyl-[acyl-carrier-protein] C-acyltransferase (decarboxylating) | H+ + Malonyl-acyl-carrierprotein- + 12-methyl-tetra-decanoyl-ACP → ACP + CO2 + 14-methyl-3-oxo-hexa-decanoyl-ACP | cytoplasm | 2.3.1.0 | AAA028K15_AnnotatedGenome.CDS.575 and AAA028K15_AnnotatedGenome.CDS.578 | -
3-methylbutanoyl-ACP:malonyl-[acyl-carrier-protein] C-acyltransferase (decarboxylating) | H+ + Malonyl-acyl-carrierprotein- + isovaleryl-ACP → ACP + CO2 + 5-methyl-3-oxo-hexanoyl-ACP | cytoplasm | 2.3.1.0 | AAA028K15_AnnotatedGenome.CDS.575 and AAA028K15_AnnotatedGenome.CDS.578 | -
Octanoyl-[acyl-carrier protein]:malonyl-[acyl-carrier-protein] | H+ + Malonyl-acyl-carrierprotein- + Octanoyl-ACP → ACP + CO2 + 3-oxodecanoyl-acp | cytoplasm | 2.3.1.41, 2.3.1.85, 2.3.1.86, 2.3.1.179, 2.3.1.180 | AAA028K15_AnnotatedGenome.CDS.575 and AAA028K15_AnnotatedGenome.CDS.578 | -